Achromobacter xylosoxidans GCA_001298915.1 (cristalzucsd/Achromobacter_xylosoxidans): Lipopolysaccharide Biosynthesis / Recycling
Organism: Achromobacter xylosoxidans
41 reactions and 34 genes.
The model file names no subsystems; reactions are grouped by the subsystem or pathway that their identifiers have in BiGG, VMH, KEGG or MetaCyc, so a group may be only a fragment of its pathway.

reaction | equation | compartment | EC | gene rule | PMID
3-deoxy -D-manno-octulosonic -acid 8-phosphate synthase | Phosphoenolpyruvate + H2O + D-Arabinose 5-phosphate -> Phosphate + 3-Deoxy-D-manno-octulosonate 8-phosphate | cytoplasm | 2.5.1.55 | G_CUI63199__46__1 [CUI63199.1] | -
3-deoxy-manno-octulosonate-8-phosphatase | H2O + 3-Deoxy-D-manno-octulosonate 8-phosphate -> Phosphate + 3-Deoxy-D-manno-2-octulosonate | cytoplasm | 3.1.3.45 | G_CUJ06405__46__1 [CUJ06405.1] | -
3-deoxy-manno-octulosonate cytidylyltransferase | CTP + 3-Deoxy-D-manno-2-octulosonate -> Diphosphate + CMP-3-deoxy-D-manno-octulosonate | cytoplasm | 2.7.7.38 | G_CUI64717__46__1 [CUI64717.1] | -
3-deoxy-D-manno-octulosonic acid transferase | CMP-3-deoxy-D-manno-octulosonate + 2,3,2'3'-Tetrakis(beta-hydroxymyristoyl)-D-glucosaminyl-1,6-beta-D-glucosamine 1,4'-bisphosphate -> H+ + CMP + KDO-lipid IV(A) | cytoplasm | 2.4.99.12 | G_CUJ04194__46__1 [CUJ04194.1] | -
3-deoxy-D-manno-octulosonic acid transferase | CMP-3-deoxy-D-manno-octulosonate + KDO-lipid IV(A) -> H+ + CMP + KDO(2)-lipid IV(A) | cytoplasm | 2.4.99.13 | G_CUJ04194__46__1 [CUJ04194.1] | -
Endotoxin Synthesis (lauroyl transferase) | Dodecanoyl-ACP (n-C12:0ACP) + KDO(2)-lipid IV(A) -> KDO(2)-lipid IV(A) with laurate + Acyl carrier protein | cytoplasm | 2.3.1.241 | G_CUJ04726__46__1 [CUJ04726.1] or G_CUJ04726__46__1 [CUJ04726.1] | -
UDP-N-acetylglucosamine acyltransferase | UDP-N-acetyl-D-glucosamine + (R)-3-Hydroxytetradecanoyl-[acyl-carrier protein] <-> UDP-3-O-(3-hydroxytetradecanoyl)-N-acetylglucosamine + Acyl carrier protein | cytoplasm | 2.3.1.129 | G_CUI76389__46__1 [CUI76389.1] | -
UDP-3-O-acetylglucosamine deacetylase | UDP-3-O-(3-hydroxytetradecanoyl)-N-acetylglucosamine + H2O -> Acetate + UDP-3-O-(3-hydroxytetradecanoyl)-D-glucosamine | cytoplasm | 3.5.1.108 | G_CUI44876__46__1 [CUI44876.1] | -
UDP-3-O-(3-hydroxymyristoyl)glucosamine acyltransferase | UDP-3-O-(3-hydroxytetradecanoyl)-D-glucosamine + (R)-3-Hydroxytetradecanoyl-[acyl-carrier protein] -> H+ + UDP-2,3-bis(3-hydroxytetradecanoyl)glucosamine + Acyl carrier protein | cytoplasm | 2.3.1.191 | G_CUI76354__46__1 [CUI76354.1] | -
UDP-sugar hydrolase | UDP-2,3-bis(3-hydroxytetradecanoyl)glucosamine + H2O -> 2 H+ + UMP + 2,3-Bis(3-hydroxytetradecanoyl)-beta-D-glucosaminyl 1-phosphate | cytoplasm | 3.6.1.54 | G_CUJ25256__46__1 [CUJ25256.1] | -
Lipid A disaccaride synthase | 2,3-Bis(3-hydroxytetradecanoyl)-beta-D-glucosaminyl 1-phosphate + UDP-2,3-bis(3-hydroxytetradecanoyl)glucosamine -> H+ + Lipid A Disaccharide + UDP | cytoplasm | 2.4.1.182 | G_CUI76407__46__1 [CUI76407.1] | -
Tetraacyldisaccharide 4'kinase | ATP + Lipid A Disaccharide -> H+ + ADP + 2,3,2'3'-Tetrakis(beta-hydroxymyristoyl)-D-glucosaminyl-1,6-beta-D-glucosamine 1,4'-bisphosphate | cytoplasm | 2.7.1.130 | G_CUI64667__46__1 [CUI64667.1] | -
Endotoxin Synthesis (myristoyl transferase) | KDO(2)-lipid IV(A) with laurate + Myristoyl-ACP (n-C14:0ACP) -> KDO(2)-lipid (A) + Acyl carrier protein | cytoplasm | 2.3.1.243 | G_CUJ04703__46__1 [CUJ04703.1] | -
Lipid A transport via ABC system (periplasm) | KDO(2)-lipid (A) [cytoplasm] + ATP [cytoplasm] + H2O [cytoplasm] -> H+ [cytoplasm] + ADP [cytoplasm] + Phosphate [cytoplasm] + KDO(2)-lipid (A) [periplasm] | several | - | G_CUI26132__46__1 [CUI26132.1] | -
Lipid A transport via ABC system (periplasm to extracellular) | KDO(2)-lipid (A) [periplasm] + ATP [cytoplasm] + H2O [cytoplasm] -> H+ [cytoplasm] + ADP [cytoplasm] + Phosphate [cytoplasm] + KDO(2)-lipid (A) [extracellular] | several | - | (G_CUJ28880__46__1 [CUJ28880.1] or G_CUJ28880__46__1 [CUJ28880.1]) and G_CUJ06346__46__1 [CUJ06346.1] and G_CUJ06369__46__1 [CUJ06369.1] and G_CUI33984__46__1 [CUI33984.1] and G_CUJ29694__46__1 [CUJ29694.1] and G_CUJ06388__46__1 [CUJ06388.1] and G_CUI43740__46__1 [CUI43740.1] | -
Lipid A:hexadecanoate transferase (n-C16:0) (extracellular membrane) | H+ + KDO(2)-lipid (A) + Hexadecanoate (n-C16:0) -> Hepta-acylated KDO(2)-lipid (A) + H2O | extracellular | - | G_CUI44641__46__1 [CUI44641.1] | -
Heptosyltransferase I (LPS core synthesis) | ADP-L-glycero-D-manno-heptose + KDO(2)-lipid (A) -> H+ + Heptosyl-kdo2-lipidA + ADP | cytoplasm | 2.4 | G_CUJ04179__46__1 [CUJ04179.1] | -
Endotoxin Synthesis (palmitoleoyl ACP) | Cis-hexadec-9-enoyl-[acyl-carrier protein] (n-C16:1) + KDO(2)-lipid IV(A) -> KDO(2)-lipid IV(A) with palmitoleoyl + Acyl carrier protein | cytoplasm | - | G_CUJ04703__46__1 [CUJ04703.1] | -
Endotoxin Synthesis (myristoyl transferase) | KDO(2)-lipid IV(A) with palmitoleoyl + Myristoyl-ACP (n-C14:0ACP) -> Cold adapted KDO(2)-lipid (A) + Acyl carrier protein | cytoplasm | - | G_CUJ04703__46__1 [CUJ04703.1] | -
Lipid (cold) A transport via ABC system (periplasm) | ATP [cytoplasm] + H2O [cytoplasm] + Cold adapted KDO(2)-lipid (A) [cytoplasm] -> H+ [cytoplasm] + Cold adapted KDO(2)-lipid (A) [periplasm] + ADP [cytoplasm] + Phosphate [cytoplasm] | several | - | G_CUI26132__46__1 [CUI26132.1] | -
Cold lipid A transport via ABC system (periplasm to extracellular) | Cold adapted KDO(2)-lipid (A) [periplasm] + ATP [cytoplasm] + H2O [cytoplasm] -> H+ [cytoplasm] + ADP [cytoplasm] + Cold adapted KDO(2)-lipid (A) [extracellular] + Phosphate [cytoplasm] | several | - | G_CUJ06346__46__1 [CUJ06346.1] | -
Glucosyltransferase I (LPS core synthesis) | Inner core oligosaccharide lipid A (E coli) + UDPglucose -> H+ + Glucosyl-inner core oligosaccharide lipid A + UDP | cytoplasm | - | G_CUI26243__46__1 [CUI26243.1] | -
Glucosyltransferase III (LPS core synthesis) | Glucosyl-galactosyl-glucosyl-inner core oligosaccharide lipid A + UDPglucose -> H+ + Glucosyl-glucosyl-galactosyl-glucosyl-inner core oligosaccharide lipid A + UDP | cytoplasm | - | G_CUI26220__46__1 [CUI26220.1] | -
Heptosyltransferase IV (LPS core synthesis) | ADP-L-glycero-D-manno-heptose + Glucosyl-glucosyl-galactosyl-glucosyl-inner core oligosaccharide lipid A -> H+ + ADP + Core oligosaccharide lipid A | cytoplasm | 2.4.1.56 | G_CUJ37191__46__1 [CUJ37191.1] | -
Core oligosaccharide lipid A transport via ABC system (periplasm) | ATP [cytoplasm] + H2O [cytoplasm] + Core oligosaccharide lipid A [cytoplasm] -> H+ [cytoplasm] + ADP [cytoplasm] + Phosphate [cytoplasm] + Core oligosaccharide lipid A [periplasm] | several | - | G_CUI26132__46__1 [CUI26132.1] | -
Core oligosaccharide lipid A transport via ABC system (periplasm to extracellular) | ATP [cytoplasm] + Core oligosaccharide lipid A [periplasm] + H2O [cytoplasm] -> H+ [cytoplasm] + ADP [cytoplasm] + Phosphate [cytoplasm] + Core oligosaccharide lipid A [extracellular] | several | - | (G_CUJ28880__46__1 [CUJ28880.1] or G_CUJ28880__46__1 [CUJ28880.1]) and G_CUJ06346__46__1 [CUJ06346.1] and G_CUJ06369__46__1 [CUJ06369.1] and G_CUI33984__46__1 [CUI33984.1] and G_CUJ29694__46__1 [CUJ29694.1] and G_CUJ06388__46__1 [CUJ06388.1] and G_CUI43740__46__1 [CUI43740.1] | -
Core oligosaccharide lipid A:hexadecanoate transferase (n-C16:0) (extracellular membrane) | H+ + Core oligosaccharide lipid A + Hexadecanoate (n-C16:0) -> Hepta-acylated core oligosaccharide lipid A (E. coli) + H2O | extracellular | - | G_CUI44641__46__1 [CUI44641.1] | -
Enterobacterial common antigen transferase (flippase, cytoplasm to periplasm) | Undecaprenyl-diphospho N-acetylglucosamine-N-acetylmannosaminuronate-N-acetamido-4,6-dideoxy-D-galactose [cytoplasm] -> Undecaprenyl-diphospho N-acetylglucosamine-N-acetylmannosaminuronate-N-acetamido-4,6-dideoxy-D-galactose [periplasm] | several | - | G_CUJ04923__46__1 [CUJ04923.1] | -
KDO(2)-lipid IV A transport via ABC system (periplasm to extracellular) | ATP [cytoplasm] + KDO(2)-lipid IV(A) [periplasm] + H2O [cytoplasm] -> H+ [cytoplasm] + ADP [cytoplasm] + Phosphate [cytoplasm] + KDO(2)-lipid IV(A) [extracellular] | several | - | G_CUJ06346__46__1 [CUJ06346.1] | -
Arabinose modified core oligosaccharide lipid A transport via ABC system (periplasm to extracellular) | ATP [cytoplasm] + 4-Amino-4-deoxy-L-arabinose modified core oligosaccharide lipid A [periplasm] + H2O [cytoplasm] -> H+ [cytoplasm] + ADP [cytoplasm] + Phosphate [cytoplasm] + 4-Amino-4-deoxy-L-arabinose modified core oligosaccharide lipid A [extracellular] | several | - | G_CUJ06346__46__1 [CUJ06346.1] | -
Enterobacterial common antigen (x4) core oligosaccharide lipid A transport via ABC system (periplasm to extracellular) | ATP [cytoplasm] + (enterobacterial common antigen)x4 core oligosaccharide lipid A [periplasm] + H2O [cytoplasm] -> H+ [cytoplasm] + ADP [cytoplasm] + Phosphate [cytoplasm] + (enterobacterial common antigen)x4 core oligosaccharide lipid A [extracellular] | several | - | G_CUI29052__46__1 [CUI29052.1] | -
Core oligosaccharide lipid A diphosphate transport via ABC system (periplasm to extracellular) | Core oligosaccharide lipid A diphosphate [periplasm] + ATP [cytoplasm] + H2O [cytoplasm] -> H+ [cytoplasm] + ADP [cytoplasm] + Phosphate [cytoplasm] + Core oligosaccharide lipid A diphosphate [extracellular] | several | - | G_CUJ06346__46__1 [CUJ06346.1] | -
Sedoheptulose 7-phosphate isomerase | Sedoheptulose 7-phosphate -> D-Glycero-D-manno-heptose 7-phosphate | cytoplasm | 5.3.1.28 | G_CUJ06135__46__1 [CUJ06135.1] | -
D-glycero-D-manno-heptose 7-phosphate kinase | ATP + D-Glycero-D-manno-heptose 7-phosphate -> H+ + ADP + D-Glycero-D-manno-heptose 1,7-bisphosphate | cytoplasm | - | G_CUI30745__46__1 [CUI30745.1] | -
D-glycero-D-manno-heptose 1,7-bisphosphate phosphatase | H2O + D-Glycero-D-manno-heptose 1,7-bisphosphate -> Phosphate + D-Glycero-D-manno-heptose 1-phosphate | cytoplasm | - | G_CUI43510__46__1 [CUI43510.1] | -
D-glycero-D-manno-hepose 1-phosphate adenyltransferase | H+ + ATP + D-Glycero-D-manno-heptose 1-phosphate -> Diphosphate + ADP-D-glycero-D-manno-heptose | cytoplasm | 2.7.7.70 | G_CUJ21910__46__1 [CUJ21910.1] or G_CUI30745__46__1 [CUI30745.1] | -
ADP-D-glycero-D-manno-heptose epimerase | ADP-D-glycero-D-manno-heptose -> ADP-L-glycero-D-manno-heptose | cytoplasm | 5.1.3.20 | G_CUI30718__46__1 [CUI30718.1] | -
Heptosyltransferase III (LPS core synthesis) | ADP-L-glycero-D-manno-heptose + Phospho-heptosyl-heptosyl-kdo2-lipidA -> Heptosyl-phospho-heptosyl-heptosyl-kdo2-lipidA + H+ + ADP | cytoplasm | - | G_CUJ04179__46__1 [CUJ04179.1] | -
Phosphoethanolamine lipid A transport via ABC system (periplasm to extracellular) | ATP [cytoplasm] + Phosphoethanolamine KDO(2)-lipid (A) [periplasm] + H2O [cytoplasm] -> H+ [cytoplasm] + ADP [cytoplasm] + Phosphate [cytoplasm] + Phosphoethanolamine KDO(2)-lipid (A) [extracellular] | several | - | G_CUI95200__46__1 [CUI95200.1] | -
O16 antigen (x4) core oligosaccharide lipid A transport via ABC system (periplasm to extracellular) | ATP [cytoplasm] + H2O [cytoplasm] + (O16 antigen)x4 core oligosaccharide lipid A [periplasm] -> H+ [cytoplasm] + (O16 antigen)x4 core oligosaccharide lipid A [extracellular] + ADP [cytoplasm] + Phosphate [cytoplasm] | several | - | (G_CUJ28880__46__1 [CUJ28880.1] or G_CUJ28880__46__1 [CUJ28880.1]) and G_CUJ06346__46__1 [CUJ06346.1] and G_CUJ06369__46__1 [CUJ06369.1] and G_CUI33984__46__1 [CUI33984.1] and G_CUJ29694__46__1 [CUJ29694.1] and G_CUJ06388__46__1 [CUJ06388.1] and G_CUI43740__46__1 [CUI43740.1] | -
Undecaprenyl phosphate-L-Ara4FN transferase | Uridine 5''-diphospho-{beta}-4-deoxy-4-formamido-L-arabinose + Undecaprenyl phosphate -> Undecaprenyl phosphate-4-amino-4-formyl-L-arabinose + UDP | cytoplasm | - | G_CUJ31767__46__1 [CUJ31767.1] | -

Genes: G_CUJ25256__46__1, G_CUI76407__46__1, G_CUI64717__46__1, G_CUJ04726__46__1, G_CUJ04703__46__1, G_CUI43510__46__1, G_CUI30718__46__1, G_CUJ21910__46__1, G_CUI30745__46__1, G_CUI63199__46__1, G_CUJ06405__46__1, G_CUI44876__46__1, G_CUI44641__46__1, G_CUI26243__46__1, G_CUI26132__46__1, G_CUI26220__46__1, G_CUJ04923__46__1, G_CUJ06346__46__1, G_CUI29052__46__1, G_CUJ06135__46__1, G_CUI64667__46__1, G_CUI95200__46__1, G_CUI76354__46__1, G_CUJ28880__46__1, G_CUJ06369__46__1, G_CUI33984__46__1, G_CUJ29694__46__1, G_CUJ06388__46__1, G_CUI43740__46__1, G_CUJ31767__46__1, G_CUI76389__46__1, G_CUJ37191__46__1, G_CUJ04194__46__1, G_CUJ04179__46__1